incomplete reductive TCA cycle in Mitsuokella multacida DSM 20544
Subsystem of Generated by homology with MetaCyc database (JunGeng/Microbiota-D3), a genome-scale metabolic model of Mitsuokella multacida DSM 20544. It holds 7 reactions and 11 genes.

1. fumarase;fumarate hydratase;fumarase C;fumarase A;fumarase B (FUMHYDR-RXN), EC 4.2.1.2
   (S)-malate <=> fumarate + H2O  (system)
   Genes: MITSMUL_RS07500

2. fumarate reductase (R601-RXN), EC 1.3.5.4
   fumarate + MQH2 <=> Menaquinones + succinate  (system)
   Genes: sdhB

3. succinyl-CoA synthetase (ADP-forming);succinate-CoA ligase;Succinyl-CoA ligase;succinyl-CoA ligase (SUCCCOASYN-RXN), EC 6.2.1.5
   ATP + CoA + succinate <=> ADP + phosphate + succinyl-CoA  (system)
   Genes: sucD or sucC

4. 2-oxoglutarate synthase;2-oxoglutarate:acceptor oxidoreductase;2-oxoglutarate:ferredoxin oxidoreductase (2-OXOGLUTARATE-SYNTHASE-RXN), EC 1.2.7.3
   2-oxoglutarate + CoA + 2 Oxidized-ferredoxins <=> CO2 + H+ + 2 Reduced-ferredoxins + succinyl-CoA  (system)
   Genes: MITSMUL_RS11680 or MITSMUL_RS11685 or MITSMUL_RS11690

5. pyruvate synthase;pyruvate:ferredoxin oxidoreductase;pyruvate ferredoxin oxidoreductase;pyruvate-ferredoxin oxidoreductase (PYRUFLAVREDUCT-RXN), EC 1.2.7.1
   CoA + 2 Oxidized-ferredoxins + pyruvate <=> acetyl-CoA + CO2 + H+ + 2 Reduced-ferredoxins  (system)
   Genes: nifJ

6. pyruvate carboxylase (PYRUVATE-CARBOXYLASE-RXN), EC 6.4.1.1
   ATP + hydrogencarbonate + pyruvate => ADP + oxaloacetate + H+ + phosphate  (system)
   Genes: MITSMUL_RS07680 or accC

7. malate dehydrogenase;malate dehydrogenase (NAD-linked);malate dehydrogenase (NAD) (MALATE-DEH-RXN), EC 1.1.1.37
   (S)-malate + NAD+ <=> NADH + oxaloacetate + H+  (system)
   Genes: MITSMUL_RS08905